AGORA2 Escherichia coli NE1487: Miscellaneous
Organism: Escherichia coli NE1487
16 reactions and 31 genes.

- ADP + beta-L-Aldose 1-phosphate <=> ADP-aldose + phosphate in the cytosol. ADP:alpha-D-aldose-1-phosphate adenylyltransferase, encoded by WP_001090366.1.
- Amide + H2O <=> R total + Ammonium in the cytosol. Amide hydrolase, encoded by WP_001301638.1 or BF01_RS01335.
- 2,3-bisphosphonato-D-glycerate(5-) + ATP + H+ <=> ADP + Cyclic 2,3-bisphospho-D-glycerate + phosphate in the cytosol. cyclic 2,3-diphosphoglycerate synthase, encoded by WP_001219242.1 or BF01_RS07485.
- L-arginine + Glyceraldehyde 3-phosphate <=> H+ + L-N2-(2-Carboxyethyl)arginine + phosphate in the cytosol. D-Glyceraldehyde 3-phosphate phosphatase, encoded by WP_000357265.1 or BF01_RS05270.
- CO2 + H2O <=> H+ + Bicarbonate in the cytosol. Carboxylic Acid Dissociation (EC 4.2.1.1), encoded by (BF01_RS23595 or BF01_RS22245 or WP_000658652.1) or WP_000651595.1. MetaNetX MNXR2856.
- Peptidylproline-(Omega=0) <=> Peptidylproline-(Omega=180) in the cytosol. Peptidylproline Cis-Trans-Isomerase (EC 5.2.1.8), encoded by WP_000861334.1. Rhea 16240; KEGG R04273.
- N-Substituted-Aminoacyl-tRNA + H2O => N-Substituted-Amino-Acid + tRNA in the cytosol. Aminoacyl-tRNA Aminoacylhydrolase (EC 3.1.1.29), encoded by BF01_RS02005. Rhea 54451; KEGG R04238.
- Peptide-2-[3-Carboxy-3-(Methylammonio)Propyl]-L-Histidine + S-Adenosyl-L-homocysteine + H+ <=> Peptide-2-(3-Carboxy-3-Aminopropyl)-L-Histidine + S-Adenosyl-L-methionine in the cytosol. S-Adenosyl-L-Methionine:2- (3-Carboxy-3-Aminopropyl)-L-Histidine Methyltransferase (EC 2.1.1.98), encoded by BF01_RS17980 or WP_000068725.1 or WP_000838077.1. Rhea 36422; KEGG R04481.
- 2-Hydroxymethylnaphthalene + NAD+ <=> 2-Naphthaldehyde + H+ + NADH in the cytosol. alcohol:NAD+ oxidoreductase, encoded by BF01_RS22305 or BF01_RS03310 or BF01_RS24825 or BF01_RS15935 or BF01_RS14400.
- 1-Hydroxymethylnaphthalene + NAD+ <=> 1-Naphthaldehyde + H+ + NADH in the cytosol. alcohol:NAD+ oxidoreductase, encoded by BF01_RS03310 or BF01_RS22305 or BF01_RS24825 or BF01_RS15935 or BF01_RS14400.
- H2O + Phosphate monoester <=> H+ + alcohol + phosphate in the cytosol. Orthophosphoric-monoester phosphohydrolase (alkaline optimum), encoded by WP_000114286.1 or WP_000985542.1.
- NAD+ + Peptide diphthamide <=> H+ + Nicotinamide + Peptide N-(ADP-D-ribosyl)diphthamide in the cytosol. NAD+:peptide-diphthamide N-(ADP-D-ribosyl)transferase, encoded by BF01_RS24295 or WP_000477811.1.
- Primary alcohol + NAD+ <=> Aldehyde + H+ + NADH in the cytosol. primary_alcohol:NAD+ oxidoreductase, encoded by BF01_RS22305 or BF01_RS03310 or BF01_RS14400 or BF01_RS15935 or BF01_RS24825.
- [Acetyl-CoA carboxylase] phosphate + H2O <=> [Acetyl-CoA carboxylase] + H+ + phosphate in the cytosol. [Acetyl-CoA carboxylase] phosphate phosphohydrolase, encoded by WP_000057871.1 or WP_000482901.1.
- Hydrogen peroxide + methanol => formaldehyde + 2 H2O in the cytosol. Peroxidase (Multiple Substrates) (EC 1.11.1.21, 1.11.1.6, 1.11.1.7), encoded by (BF01_RS12850 or WP_000488340.1 or BF01_RS17885 or BF01_RS01405) or (BF01_RS01405 or BF01_RS17885). Rhea 30694; KEGG R00602; MetaNetX MNXR103159.
- Secondary alcohol + NAD+ <=> H+ + Ketone + NADH in the cytosol. Secondary_alcohol:NAD+ oxidoreductase, encoded by BF01_RS14400 or BF01_RS15935 or BF01_RS24825 or BF01_RS22305 or BF01_RS03310.